# Cardiolipin Biosynthesis CL(16:0/16:1(9Z)/18:1(9Z)/20:4(5Z,8Z,11Z,14Z)) (SMP0098344, PW099367)

Organism: Drosophila melanogaster
Category: Metabolic

## Description
Cardiolipin (CL) is an important component of the inner mitochondrial membrane where it constitutes about 20% of the total lipid composition. It is essential for the optimal function of numerous enzymes that are involved in mitochondrial energy metabolism (Wikipedia). Cardiolipin biosynthesis occurs mainly in the mitochondria, but there also exists an alternative synthesis route for CDP-diacylglycerol that takes place in the endoplasmic reticulum. This second route may supplement this pathway. All membrane-localized enzymes are coloured dark green in the image. First, dihydroxyacetone phosphate (or glycerone phosphate) from glycolysis is used by the cytosolic enzyme glycerol-3-phosphate dehydrogenase [NAD(+)] to synthesize sn-glycerol 3-phosphate. Second, the mitochondrial outer membrane enzyme glycerol-3-phosphate acyltransferase esterifies an acyl-group to the sn-1 position of sn-glycerol 3-phosphate to form 1-acyl-sn-glycerol 3-phosphate (lysophosphatidic acid or LPA). Third, the enzyme 1-acyl-sn-glycerol-3-phosphate acyltransferase converts LPA into phosphatidic acid (PA or 1,2-diacyl-sn-glycerol 3-phosphate) by esterifying an acyl-group to the sn-2 position of the glycerol backbone. PA is then transferred to the inner mitochondrial membrane to continue cardiolipin synthesis. Fourth, magnesium-dependent phosphatidate cytidylyltransferase catalyzes the conversion of PA into CDP-diacylglycerol. Fifth, CDP-diacylglycerol--glycerol-3-phosphate 3-phosphatidyltransferase synthesizes phosphatidylglycerophosphate (PGP). Sixth, phosphatidylglycerophosphatase and protein-tyrosine phosphatase dephosphorylates PGP to form phosphatidylglycerol (PG). Last, cardiolipin synthase catalyzes the synthesis of cardiolipin by transferring a phosphatidyl group from a second CDP-diacylglycerol to PG. It requires a divalent metal cation cofactor.

## Steps
1. NADH + Dihydroxyacetone phosphate + Hydrogen Ion => NAD + Glycerol 3-phosphate; catalyst: Glycerol-3-phosphate dehydrogenase [NAD(+)], cytoplasmic (Gpdh)
2. Palmityl-CoA + Glycerol 3-phosphate => Coenzyme A + LPA(16:0/0:0); catalyst: BcDNA.GH07066 (mino)
3. LPA(16:0/0:0) + Palmitoleyl-CoA => Coenzyme A + PA(16:0/16:1(9Z)); catalyst: 1-acyl-sn-glycerol-3-phosphate acyltransferase (Agpat1)
4. Transport: PA(16:0/16:1(9Z)) [Mitochondrial Outer Membrane] => PA(16:0/16:1(9Z)) [Mitochondrial Inner Membrane]
5. Cytidine triphosphate + PA(16:0/16:1(9Z)) => CDP-DG(16:0/16:1(9Z)) + Pyrophosphate; catalyst: Phosphatidate cytidylyltransferase (CdsA-RA); EC 2.7.7.41
6. CDP-DG(16:0/16:1(9Z)) + Glycerol 3-phosphate => PGP(16:0/16:1(9Z)) + Cytidine monophosphate; catalyst: CDP-diacylglycerol--glycerol-3-phosphate 3-phosphatidyltransferase (PL D); EC 2.7.8.5
7. PGP(16:0/16:1(9Z)) + Water => PG(16:0/16:1(9Z)) + Phosphate; catalyst: Phosphatidylglycerophosphatase and protein-tyrosine phosphatase 1 (PTPMT1)
8. PG(16:0/16:1(9Z)) + CDP-DG(18:1(9Z)/20:4(5Z,8Z,11Z,14Z)) => Cytidine monophosphate + CL(16:0/16:1(9Z)/18:1(9Z)/20:4(5Z,8Z,11Z,14Z)); catalyst: Probable cardiolipin synthase (CMP-forming) (CLS)

## Linked pathways
Glycolysis via Dihydroxyacetone phosphate

## Proteins
Phosphatidate cytidylyltransferase (CdsA-RA, B6IDT4); BcDNA.GH07066 (mino, Q9Y137); 1-acyl-sn-glycerol-3-phosphate acyltransferase (Agpat1, Q9VYJ4); Glycerol-3-phosphate dehydrogenase [NAD(+)], cytoplasmic (Gpdh, Q9VML0); CDP-diacylglycerol--glycerol-3-phosphate 3-phosphatidyltransferase (PL D, Q9VE36); Phosphatidylglycerophosphatase and protein-tyrosine phosphatase 1 (PTPMT1, Q9VCI6); Probable cardiolipin synthase (CMP-forming) (CLS, Q9VBN4)

## Metabolites
CDP-DG(16:0/16:1(9Z)); CDP-DG(18:1(9Z)/20:4(5Z,8Z,11Z,14Z)); CL(16:0/16:1(9Z)/18:1(9Z)/20:4(5Z,8Z,11Z,14Z)); Coenzyme A; Cytidine monophosphate; Cytidine triphosphate; Dihydroxyacetone phosphate; Glycerol 3-phosphate; Hydrogen Ion; LPA(16:0/0:0); NAD; NADH; PA(16:0/16:1(9Z)); PG(16:0/16:1(9Z)); PGP(16:0/16:1(9Z)); Palmitoleyl-CoA; Palmityl-CoA; Phosphate; Pyrophosphate; Water